Cardiolipin Biosynthesis CL(18:4(6Z,9Z,12Z,15Z)/22:5(4Z,7Z,10Z,13Z,16Z)/16:0/18:0) (SMP0661030)

Organism: Rattus norvegicus
Category: Metabolite Pathway / Metabolic
Propagated by homology from SMP022045

Summary:
Cardiolipin (CL) is an important component of the inner mitochondrial membrane where it constitutes about 20% of the total lipid composition. It is essential for the optimal function of numerous enzymes that are involved in mitochondrial energy metabolism (Wikipedia). Cardiolipin biosynthesis occurs mainly in the mitochondria, but there also exists an alternative synthesis route for CDP-diacylglycerol that takes place in the endoplasmic reticulum. This second route may supplement this pathway. All membrane-localized enzymes are coloured dark green in the image. First, dihydroxyacetone phosphate (or glycerone phosphate) from glycolysis is used by the cytosolic enzyme glycerol-3-phosphate dehydrogenase [NAD(+)] to synthesize sn-glycerol 3-phosphate. Second, the mitochondrial outer membrane enzyme glycerol-3-phosphate acyltransferase esterifies an acyl-group to the sn-1 position of sn-glycerol 3-phosphate to form 1-acyl-sn-glycerol 3-phosphate (lysophosphatidic acid or LPA). Third, the enzyme 1-acyl-sn-glycerol-3-phosphate acyltransferase converts LPA into phosphatidic acid (PA or 1,2-diacyl-sn-glycerol 3-phosphate) by esterifying an acyl-group to the sn-2 position of the glycerol backbone. PA is then transferred to the inner mitochondrial membrane to continue cardiolipin synthesis. Fourth, magnesium-dependent phosphatidate cytidylyltransferase catalyzes the conversion of PA into CDP-diacylglycerol. Fifth, CDP-diacylglycerol--glycerol-3-phosphate 3-phosphatidyltransferase synthesizes phosphatidylglycerophosphate (PGP). Sixth, phosphatidylglycerophosphatase and protein-tyrosine phosphatase dephosphorylates PGP to form phosphatidylglycerol (PG). Last, cardiolipin synthase catalyzes the synthesis of cardiolipin by transferring a phosphatidyl group from a second CDP-diacylglycerol to PG. It requires a divalent metal cation cofactor.

References:
PMID 15057822, PMID 22673903, PMID 15489334, PMID 15632090